A KEGG organism pathway
Organism: Blautia producta (Prokaryotes > Bacteria > Clostridia > Blautia)
The steps and any description are KEGG's general ones. This genome's genes are matched to them by orthology.

## Reactions
* Carbamoyl phosphate => Carbamate. ATP + Carbamate <=> ADP + Carbamoyl phosphate (R01395, EC 2.7.2.2). Catalysed by carbamate kinase: arcC1_1 (PMF13cell1_02751), arcC1_2 (PMF13cell1_04944).
* Ammonia => L-Glutamine. ATP + L-Glutamate + Ammonia <=> ADP + Orthophosphate + L-Glutamine (R00253, EC 6.3.1.2). Catalysed by glutamine synthetase: glnA1 (PMF13cell1_01115), glnA_1 (PMF13cell1_01450), glnA_2 (PMF13cell1_01492), glnA_3 (PMF13cell1_01985).
* L-Glutamate <=> Ammonia. L-Glutamate + NAD+ + H2O <=> 2-Oxoglutarate + Ammonia + NADH + H+ (R00243, EC 1.4.1.3). Catalysed by glutamate dehydrogenase (NAD(P)+): gdhA (PMF13cell1_02348), rocG (PMF13cell1_02646).
* L-Glutamate <=> Ammonia. L-Glutamate + NADP+ + H2O <=> 2-Oxoglutarate + Ammonia + NADPH + H+ (R00248, EC 1.4.1.13, 1.4.1.3, 1.4.1.4). Catalysed by glutamate dehydrogenase (NAD(P)+): gdhA, rocG; glutamate dehydrogenase (NADP+): gdh (PMF13cell1_02715); glutamate synthase (NADPH) large chain: gltB_2 (PMF13cell1_01489); glutamate synthase (NADPH) small chain: gltB_1 (PMF13cell1_01488), gltD_1 (PMF13cell1_03239), gltD_3 (PMF13cell1_03760).
* L-Glutamine => L-Glutamate. 2 L-Glutamate + NADP+ <=> L-Glutamine + 2-Oxoglutarate + NADPH + H+ (R00114, EC 1.4.1.13). Catalysed by glutamate synthase (NADPH) large chain: gltB_2; glutamate synthase (NADPH) small chain: gltB_1, gltD_1, gltD_3.
* Hydroxylamine => Ammonia. Ammonia + NAD+ + H2O <=> Hydroxylamine + NADH + H+ (R00143, EC 1.7.99.1). Catalysed by hydroxylamine reductase: hcp_4 (PMF13cell1_00517).
* Formamide => Ammonia + Formate. Formamide + H2O <=> Formate + Ammonia (R00524, EC 3.5.1.49). Catalysed by formamidase: amiF (PMF13cell1_01091).

The pathway described above: Nitrogen metabolism - Blautia producta
KEGG pathway bpro00910
Class: Metabolism > Energy metabolism
